AGORA2 Blautia torques ERR1022357, a genome-scale metabolic model of Blautia torques ERR1022357: subsystems with one or two reactions

Aminobenzoate degradation
- 4-nitrophenyl phosphate(2-) + Water → proton + hydrogenphosphate + 4-Hydroxynitrobenzene, p-Nitrophenol in the cytosol. 4-Nitrophenyl phosphate phosphohydrolase (EC 3.1.3.1, 3.1.3.2, 3.1.3.41), encoded by ERR1022357.contigs.RAST.CDS.1934.

Fatty acid oxidation
- acyl carrier protein + Acetyl-CoA ⇌ Acetyl-ACP + Coenzyme A in the cytosol. Acetyl Coenzyme A Acp Transacylase (EC 2.3.1.38), encoded by ERR1022357.contigs.RAST.CDS.2004 and ERR1022357.contigs.RAST.CDS.1999.
- acyl carrier protein + Malonyl-CoA ⇌ Coenzyme A + Malonyl-[acyl-carrier protein] in the cytosol. Malonyl Coenzyme A-Acp Transacylase (EC 2.3.1.85), encoded by ERR1022357.contigs.RAST.CDS.2001.

Beta-alanine metabolism
- L-aspartate + proton → beta-alanine + Carbon dioxide in the cytosol. Aspartate 1-Decarboxylase (EC 4.1.1.11, 4.1.1.15), encoded by ERR1022357.contigs.RAST.CDS.1174.

Biotin metabolism
- Holocarboxylase (biotin covalent bound to Lys residue of apoC) + ATP + Bicarbonate → ADP + Carboxybiotin-carboxyl-carrier protein + proton + hydrogenphosphate in the cytosol. biotin-carboxyl-carrier-protein:carbon-dioxide ligase (ADP-forming), encoded by ERR1022357.contigs.RAST.CDS.1998 and unknown gene and ERR1022357.contigs.RAST.CDS.1996 and ERR1022357.contigs.RAST.CDS.2109.

tRNA Charging
- L-Glutamyl-tRNA(Glu) + proton + Nicotinamide adenine dinucleotide phosphate - reduced → L-Glutamate 1-semialdehyde + Nicotinamide adenine dinucleotide phosphate + tRNA (Glu) in the cytosol. glutamyl-tRNA reductase (EC 1.2.1.70), no gene assigned.
- ATP + L-glutamate + tRNA (Glu) → AMP + L-Glutamyl-tRNA(Glu) + Diphosphate in the cytosol. Glutamyl-tRNA synthetase (EC 6.1.1.17), encoded by ERR1022357.contigs.RAST.CDS.2832.

Tetrahydrobiopterin metabolism
- GTP + Water → 7,8-dihydroneopterin 3-triphosphate(4-) + Formate + proton in the cytosol. GTP Cyclohydrolase I (EC 3.5.4.16), encoded by ERR1022357.contigs.RAST.CDS.2228.

Miscellaneous
- Carbon dioxide + Water ⇌ proton + Bicarbonate in the cytosol. Carboxylic Acid Dissociation (EC 4.2.1.1), no gene assigned.

Squalene and cholesterol synthesis
- Isopentenyl diphosphate ⇌ Dimethylallyl diphosphate in the cytosol. Isopentenyl-Diphosphate D-Isomerase (EC 5.3.3.2), encoded by ERR1022357.contigs.RAST.CDS.363.

Oxidative phosphorylation
- Water + Diphosphate → proton + 2 hydrogenphosphate in the cytosol. Inorganic Diphosphatase (EC 3.6.1.1), encoded by ERR1022357.contigs.RAST.CDS.1813 or ERR1022357.contigs.RAST.CDS.2524.

Selenoamino acid metabolism
- ATP + Water + Selenide → AMP + hydrogenphosphate + Selenophosphate in the cytosol. Selenophosphate Synthase (EC 2.7.9.3), encoded by ERR1022357.contigs.RAST.CDS.1986.

ROS detoxification
- Hydrogen peroxide + Reduced thioredoxin → 2 Water + Oxidized thioredoxin in the cytosol. hydrogen peroxide reductase (thioredoxin) (EC 1.11.1.7), encoded by ERR1022357.contigs.RAST.CDS.2503.

Sulfur metabolism
- proton + Nicotinamide adenine dinucleotide phosphate - reduced + Oxidized thioredoxin ⇌ Nicotinamide adenine dinucleotide phosphate + Reduced thioredoxin in the cytosol. Thioredoxin reductase (EC 1.8.1.9), encoded by ERR1022357.contigs.RAST.CDS.359 or ERR1022357.contigs.RAST.CDS.779.